Aromatic Compounds Degradation, B Ketoadipate pathway in an organism or community that the file does not name
Subsystem of P3_B3 (Mvgnu/glyclact), a genome-scale metabolic model of an organism or community that the file does not name. It holds 10 reactions and 7 genes.
The model file names no subsystems; reactions are grouped by the subsystem or pathway that their identifiers have in BiGG, VMH, KEGG or MetaCyc, so a group may be only a fragment of its pathway.

1. Catechol 1,2-dioxygenase; (CATDOX), EC 1.13.11.1
   Catechol + O2 → Cis,cis-Muconate + 2 H+  (cytosol)
   Genes: KONNABIK_00532

2. Muconate cycloisomerase (MUCCYCI), EC 5.5.1.1
   Cis,cis-Muconate + H+ ⇌ Mucolactone  (cytosol)
   Genes: KONNABIK_00530

3. Mucolactone isomerase (MUCLI), EC 5.3.3.4
   Mucolactone ⇌ 5-Oxo-4,5-dihydrofuran-2-acetate  (cytosol)
   Genes: KONNABIK_00531

4. 3-oxoadipate enol-lactone hydrolase (OXOAEL), EC 3.1.1.24
   5-Oxo-4,5-dihydrofuran-2-acetate + H2O → 3-Oxoadipate + H+  (cytosol)
   Genes: KONNABIK_00529

5. 3-oxoadipate CoA-transferase (3OADPCOAT), EC 2.8.3.6
   3-Oxoadipate + Succinyl-CoA → 3-Oxoadipyl-CoA + Succinate  (cytosol)
   Genes: KONNABIK_00527 or (KONNABIK_00527 and KONNABIK_00528)

6. VanillinNAD oxidoreductase (VNDH), EC 1.2.1.67
   H2O + NAD+ + Vanillin → 2 H+ + NADH + Vanillate  (cytosol)

7. Vanillateoxygen oxidoreductase  demethylating (VNTDM), EC 1.14.13.82
   H+ + NADH + O2 + Vanillate → 3,4-Dihydroxybenzoate + Formaldehyde + H2O + NAD+  (cytosol)
   Genes: KONNABIK_00524

8. Protocatechuate 3 4 dioxygenase (PCADYOX), EC 1.13.11.3
   3,4-Dihydroxybenzoate + O2 → Cis,cis-Butadiene-1,2,4-tricarboxylate + 2 H+  (cytosol)

9. 3 carboxy cis cis muconate cycloisomerase (MUCCY_kt), EC 5.5.1.2
   Cis,cis-Butadiene-1,2,4-tricarboxylate + H+ → 4-Carboxymuconolactone  (cytosol)

10. 4-CARBOXYMUCONOLACTONE-DECARBOXYLASE-RXN (4CMLCL_kt), EC 4.1.1.44
   4-Carboxymuconolactone + H+ → 5-Oxo-4,5-dihydrofuran-2-acetate + CO2  (cytosol)

Genes: KONNABIK_00527, KONNABIK_00528, KONNABIK_00532, KONNABIK_00530, KONNABIK_00531, KONNABIK_00529, KONNABIK_00524